Folate metabolism in Helicobacter pylori HP250ASii
Subsystem of AGORA2 Helicobacter pylori HP250ASii, a genome-scale metabolic model of Helicobacter pylori HP250ASii, version 2.01. It holds 25 reactions and 20 genes.
Reactions are grouped by the subsystem they have in other AGORA2 strains.

1. 4-amino-4-deoxychorismate synthase, EC 2.6.1.85
   chorismate + L-glutamine -> 4-amino-4-deoxychorismate + L-glutamate  (cytoplasm)
   Genes: 1159070.3.562_21.peg or 1159070.3.837_22.peg

2. 4-aminobenzoate synthase, EC 4.1.3.38
   4-amino-4-deoxychorismate -> 4-Aminobenzoate + proton + Pyruvate  (cytoplasm)
   Genes: 1159070.3.837_22.peg

3. dihydropteroate synthase, EC 2.5.1.15
   2-Amino-4-hydroxy-6-hydroxymethyl-7,8-dihydropteridine + 4-Aminobenzoate -> Dihydropteroate + Water  (cytoplasm)
   Genes: HMPREF1442_RS03110 or WP_001949396.1 or WP_001983279.1

4. dihydrofolate synthase, EC 6.3.2.12
   ATP + Dihydropteroate + L-glutamate -> ADP + 7,8-Dihydrofolate + proton + hydrogenphosphate  (cytoplasm)
   Genes: 1159070.3.58_11_19.peg

5. dihydrofolate reductase, EC 1.5.1.3
   7,8-Dihydrofolate + Nicotinamide adenine dinucleotide phosphate <-> Folate + Nicotinamide adenine dinucleotide phosphate - reduced  (cytoplasm)
   Genes: HMPREF1442_RS03110

6. Dihydrofolate Reductase, EC 1.5.1.3
   7,8-Dihydrofolate + proton + Nicotinamide adenine dinucleotide phosphate - reduced <-> Nicotinamide adenine dinucleotide phosphate + 5,6,7,8-Tetrahydrofolate  (cytoplasm)
   Genes: 1159070.3.637_13.peg

7. 5-Formyltetrahydrofolate:L-glutamate N-formiminotransferase
   5-formyltetrahydrofolate(2-) + L-glutamate <-> proton + N-Formyl-L-glutamate + 5,6,7,8-Tetrahydrofolate  (cytoplasm)
   Genes: HMPREF1442_RS02500 or WP_001949495.1

8. TetrahydrofolateL-glutamate gamma-ligase (ADP-forming), EC 6.3.2.17
   ATP + L-glutamate + 5,6,7,8-Tetrahydrofolate -> ADP + proton + hydrogenphosphate + Tetrahydrofolyl-[Glu](2)  (cytoplasm)
   Genes: 1159070.3.58_11_19.peg

9. Glutamate formiminotransferase (EC 2.1.2.5) @ Glutamate formyltransferase
   5-Formiminotetrahydrofolate + L-glutamate <-> N-Formimidoyl-L-glutamate + proton + 5,6,7,8-Tetrahydrofolate  (cytoplasm)
   Genes: HMPREF1442_RS02500 or WP_001949495.1

10. dihydropteroate synthase, EC 2.5.1.15
   2-Amino-4-hydroxy-6-hydroxymethyl-7,8-dihydropteridine diphosphate + 4-Aminobenzoate -> Dihydropteroate + Diphosphate  (cytoplasm)
   Genes: 1159070.3.637_13.peg

11. Folylpolyglutamate Synthetase (10Fthf), EC 6.3.2.17
   10-Formyltetrahydrofolate + ATP + 4 L-glutamate -> 10-formyltetrahydrofolate-[Glu](5) + ADP + 3 Water + proton + hydrogenphosphate  (cytoplasm)
   Genes: HMPREF1442_RS09970 and HMPREF1442_RS09970

12. Meso-diaminopimelate D-dehydrogenase, EC 1.4.1.16
   meso-2,6-Diaminoheptanedioate + Water + Nicotinamide adenine dinucleotide phosphate <-> proton + L-2-Amino-6-oxopimelate + Nicotinamide adenine dinucleotide phosphate - reduced + Ammonium  (cytoplasm)
   Genes: 1159070.3.840.peg

13. Dihydroneopterin triphosphate pyrophosphatase, EC 3.6.1.-
   7,8-dihydroneopterin 3-triphosphate(4-) + Water -> Dihydroneopterin monophosphate + proton + Diphosphate  (cytoplasm)

14. Dihydroneopterin monophosphate dephosphorylase, EC 3.6.1.-
   Dihydroneopterin monophosphate + Water -> Dihydroneopterin + hydrogenphosphate  (cytoplasm)

15. dihydroneopterin aldolase, EC 4.1.2.25
   Dihydroneopterin -> 2-Amino-4-hydroxy-6-hydroxymethyl-7,8-dihydropteridine + glycolaldehyde  (cytoplasm)
   Genes: 1159070.3.1195_7.peg or 1159070.3.193_7.peg

16. 2-amino-4-hydroxy-6-hydroxymethyldihydropteridine diphosphokinase, EC 2.7.6.3
   2-Amino-4-hydroxy-6-hydroxymethyl-7,8-dihydropteridine + ATP -> 2-Amino-4-hydroxy-6-hydroxymethyl-7,8-dihydropteridine diphosphate + AMP + proton  (cytoplasm)
   Genes: 1159070.3.720.peg

17. 5-Formethyltetrahydrofolate Cyclo-Ligase, EC 6.3.3.2
   5-formyltetrahydrofolate(2-) + ATP -> ADP + 5,10-Methenyltetrahydrofolate + hydrogenphosphate  (cytoplasm)
   Genes: WP_001983514.1 or HMPREF1442_RS06040

18. Methenyltetrahydrofolate Cyclohydrolase, EC 3.5.4.9
   Water + 5,10-Methenyltetrahydrofolate <-> 10-Formyltetrahydrofolate + proton  (cytoplasm)
   Genes: HMPREF1442_RS05145 and HMPREF1442_RS05145

19. formyltetrahydrofolate deformylase, EC 3.5.1.10
   10-Formyltetrahydrofolate + Water -> Formate + proton + 5,6,7,8-Tetrahydrofolate  (cytoplasm)
   Genes: WP_025448333.1 or HMPREF1442_RS08140

20. Methylenetetrahydrofolate Dehydrogenase (NADP), EC 1.5.1.5
   5,10-Methylenetetrahydrofolate + Nicotinamide adenine dinucleotide phosphate <-> 5,10-Methenyltetrahydrofolate + Nicotinamide adenine dinucleotide phosphate - reduced  (cytoplasm)
   Genes: HMPREF1442_RS05145 and HMPREF1442_RS05145

21. GTP 7, 8-8, 9-Dihydrolase, EC 3.5.4.16
   GTP + Water -> Formamidopyrimidine nucleoside triphosphate  (cytoplasm)
   Genes: HMPREF1442_RS09800

22. Formamidopyrimidine Nucleoside Triphosphate 7, 8-8, 9-Dihydrolase, EC 3.5.4.16
   Formamidopyrimidine nucleoside triphosphate + Water -> 2,5-Diaminopyrimidine nucleoside triphosphate + Formate + proton  (cytoplasm)
   Genes: HMPREF1442_RS09800

23. GTP 7, 8-8, 9-Dihydrolase, EC 3.5.4.16
   2,5-Diaminopyrimidine nucleoside triphosphate -> 2,5-Diamino-6-(5-triphosphoryl-3,4-trihydroxy-2-oxopentyl)- amino-4-oxopyrimidine  (cytoplasm)
   Genes: HMPREF1442_RS09800

24. 2-Amino-4-Hydroxy-6- (Erythro-1, 2, 3-Trihydroxypropyl) Dihydropteridine Triphosphate 7, 8-8, 9-Dihydrolase, EC 3.5.4.16
   7,8-dihydroneopterin 3-triphosphate(4-) + Water -> 2,5-Diamino-6-(5-triphosphoryl-3,4-trihydroxy-2-oxopentyl)- amino-4-oxopyrimidine  (cytoplasm)
   Genes: HMPREF1442_RS09800

25. 5-Methyltetrahydrofolate:NAD+ Oxidoreductase / Ec:1.5.1.20
   5-Methyltetrahydrofolate + Nicotinamide adenine dinucleotide <-> 2 proton + 5,10-Methylenetetrahydrofolate + Nicotinamide adenine dinucleotide - reduced  (cytoplasm)

Genes: HMPREF1442_RS02500, WP_001949495.1, 1159070.3.837_22.peg, 1159070.3.562_21.peg, 1159070.3.840.peg, HMPREF1442_RS03110, 1159070.3.637_13.peg, 1159070.3.58_11_19.peg, 1159070.3.1195_7.peg, 1159070.3.193_7.peg, WP_001949396.1, WP_001983279.1, HMPREF1442_RS09970, WP_001983514.1, HMPREF1442_RS06040, WP_025448333.1, HMPREF1442_RS08140, 1159070.3.720.peg, HMPREF1442_RS05145, HMPREF1442_RS09800